One subsystem of SRR9275195.asm1 (Gibbons-Lab/2021_microbiome_course_data), a genome-scale metabolic model of an organism or community that the file does not name: 23 reactions and 25 genes.
The model file names no subsystems; reactions are grouped by the subsystem or pathway that their identifiers have in BiGG, VMH, KEGG or MetaCyc, so a group may be only a fragment of its pathway.

- Ethanol + NADP+ <-> Acetaldehyde + H+ + NADPH in the cytosol. Alcohol dehydrogenase (ethanol, NADP) (EC 1.1.1.1, 1.1.1.184, 1.1.1.2, 1.1.1.21, 1.1.1.71), encoded by k141_3_160 or k141_45_130 or k141_4_24.
- D-Glycerate 2-phosphate <-> H2O + Phosphoenolpyruvate in the cytosol. Enolase (EC 4.2.1.11), encoded by k141_45_65.
- ADP + H+ + Phosphoenolpyruvate -> ATP + Pyruvate in the cytosol. Pyruvate kinase (EC 2.7.1.40), encoded by k141_45_31.
- L-Lactate + NAD+ <-> H+ + NADH + Pyruvate in the cytosol. L-lactate dehydrogenase (EC 1.1.1.27), encoded by k141_34_79 or k141_3_144 or (k141_34_79 and k141_3_144).
- CoA + NAD+ + Pyruvate -> Acetyl-CoA + CO2 + NADH in the cytosol. Pyruvate dehydrogenase (EC 1.2.1.51, 1.2.4.1, 1.8.1.4, 2.3.1.12), encoded by k141_45_116.
- D-Fructose 1,6-bisphosphate <-> Dihydroxyacetone phosphate + Glyceraldehyde 3-phosphate in the cytosol. Fructose-bisphosphate aldolase (EC 4.1.2.13), encoded by k141_21_130.
- Dihydroxyacetone phosphate <-> Glyceraldehyde 3-phosphate in the cytosol. Triose-phosphate isomerase (EC 5.3.1.1), encoded by k141_34_81 or k141_34_82.
- Glyceraldehyde 3-phosphate + NAD+ + Phosphate <-> 3-Phospho-D-glyceroyl phosphate + H+ + NADH in the cytosol. Glyceraldehyde-3-phosphate dehydrogenase (EC 1.2.1.12, 1.2.1.59), encoded by k141_3_87.
- 3-Phospho-D-glyceroyl phosphate + H+ + NADPH -> Glyceraldehyde 3-phosphate + NADP+ + Phosphate in the cytosol. Glyceraldehyde-3-phosphate dehydrogenase (NAD(P)+) (phosphorylating) (EC 1.2.1.13, 1.2.1.59), encoded by k141_3_87.
- 3-Phospho-D-glycerate + ATP <-> 3-Phospho-D-glyceroyl phosphate + ADP in the cytosol. Phosphoglycerate kinase (EC 2.7.2.3), encoded by k141_34_82.
- D-Fructose 1,6-bisphosphate + H2O -> D-Fructose 6-phosphate + Phosphate in the cytosol. Fructose-bisphosphatase (EC 3.1.3.11), encoded by k141_20_64 or k141_6_22.
- Beta D glucose 6 phosphate <-> D-Fructose 6-phosphate in the cytosol. Glucose 6 phosphate isomerase (EC 5.3.1.9), encoded by k141_43_88.
- D-Glucose 6-phosphate <-> D-Fructose 6-phosphate in the cytosol. Glucose-6-phosphate isomerase (EC 5.3.1.9), encoded by k141_43_88.
- Alpha-D-glucose 6 phosphate <-> D-Fructose 6-phosphate in the cytosol. Glucose-6-phosphateisomerase,glycosome, encoded by k141_43_88.
- D-Glucose 1-phosphate + H2O -> D-Glucose + Phosphate in the cytosol. Glucose-1-phosphatase (EC 3.1.3.10), encoded by k141_45_82 or k141_6_22.
- ATP + D-Glucose -> ADP + D-Glucose 6-phosphate + H+ in the cytosol. Hexokinase (D-glucose:ATP) (EC 2.7.1.1, 2.7.1.2), encoded by k141_11_11 or k141_4_14.
- D-Glucose 6-phosphate + H2O -> D-Glucose + Phosphate in the cytosol. Glucose-6-phosphate phosphatase (EC 3.1.3.58, 3.1.3.9), encoded by k141_11_11 or k141_45_82.
- Dihydrolipolprotein H2S2X + NAD+ -> H+ + Lipoylprotein S2X + NADH in the cytosol. Glycine-cleavage complex (EC 1.8.1.4), encoded by k141_45_116 or (k141_10_23 and k141_35_52).
- ATP + D-Glucose 1-phosphate + H+ -> ADPglucose + Diphosphate in the cytosol. Glucose-1-phosphate adenylyltransferase (EC 2.7.7.27), encoded by k141_51_69.
- ATP + Alpha D-glucose -> ADP + Alpha-D-glucose 6 phosphate + H+ in the cytosol. Glucokinase/hexokinase (glc-A), encoded by k141_4_14.
- D-Glycerate 2-phosphate <-> 3-Phospho-D-glycerate in the cytosol. Phosphoglycerate mutase (EC 5.4.2.1, 5.4.2.11, 5.4.2.12), encoded by k141_29_23 or k141_51_50.
- Glycogen C6H10O5 -> Branching glycogen in the cytosol. 1,4-alpha-glucan branching enzyme (glycogen -> bglycogen) (EC 2.4.1.18), encoded by k141_45_43.
- Branching glycogen -> Glycogen C6H10O5 in the cytosol. Glycogen debranching enzyme (bglycogen -> glycogen) (EC 2.4.1.18), encoded by k141_45_25.

Genes: k141_3_160, k141_45_130, k141_4_24, k141_45_65, k141_21_130, k141_20_64, k141_6_22, k141_45_82, k141_43_88, k141_11_11, k141_3_87, k141_45_116, k141_10_23, k141_35_52, k141_45_43, k141_45_25, k141_51_69, k141_4_14, k141_34_79, k141_3_144, k141_34_82, k141_29_23, k141_51_50, k141_45_31, k141_34_81

Subsystem: Glycolysis / Gluconeogenesis